Polaromonas sp. JS666 (ModelSEED/ProjectNotebooks): beta-Alanine metabolism
Organism: Polaromonas sp. JS666
3 reactions and 4 genes.
The model file names no subsystems; reactions are grouped by the subsystem or pathway that their identifiers have in BiGG, VMH, KEGG or MetaCyc, so a group may be only a fragment of its pathway.

1. 3-Oxopropanoate:NAD+ oxidoreductase (decarboxylating, (rxn00501), EC 1.2.1.18, 1.2.1.27
   NAD + CoA + 3-Oxopropanoate ⇌ CO2 + NADH + Acetyl-CoA  (cytosol)
   Genes: peg_1686

2. L-Aspartate 1-carboxy-lyase (rxn00346), EC 4.1.1.11, 4.1.1.15
   L-Aspartate + H+ → CO2 + beta-Alanine  (cytosol)
   Genes: peg_171 or peg_3031

3. (R)-Pantoate:beta-alanine ligase (AMP-forming) (rxn01791), EC 6.3.2.1
   Pantoate + ATP + beta-Alanine → PPi + PAN + AMP  (cytosol)
   Genes: peg_3037